Cardiolipin Biosynthesis CL(i-13:0/a-13:0/i-15:0/i-20:0)[rac] (SMP0408866)

Organism: Mus musculus
Category: Metabolite Pathway / Metabolic

Summary:
Cardiolipin (CL) is an important component of the inner mitochondrial membrane where it constitutes about 20% of the total lipid composition. It is essential for the optimal function of numerous enzymes that are involved in mitochondrial energy metabolism (Wikipedia). Cardiolipin biosynthesis occurs mainly in the mitochondria, but there also exists an alternative synthesis route for CDP-diacylglycerol that takes place in the endoplasmic reticulum. This second route may supplement this pathway. All membrane-localized enzymes are coloured dark green in the image. First, dihydroxyacetone phosphate (or glycerone phosphate) from glycolysis is used by the cytosolic enzyme glycerol-3-phosphate dehydrogenase [NAD(+)] to synthesize sn-glycerol 3-phosphate. Second, the mitochondrial outer membrane enzyme glycerol-3-phosphate acyltransferase esterifies an acyl-group to the sn-1 position of sn-glycerol 3-phosphate to form 1-acyl-sn-glycerol 3-phosphate (lysophosphatidic acid or LPA). Third, the enzyme 1-acyl-sn-glycerol-3-phosphate acyltransferase converts LPA into phosphatidic acid (PA or 1,2-diacyl-sn-glycerol 3-phosphate) by esterifying an acyl-group to the sn-2 position of the glycerol backbone. PA is then transferred to the inner mitochondrial membrane to continue cardiolipin synthesis. Fourth, magnesium-dependent phosphatidate cytidylyltransferase catalyzes the conversion of PA into CDP-diacylglycerol. Fifth, CDP-diacylglycerol--glycerol-3-phosphate 3-phosphatidyltransferase synthesizes phosphatidylglycerophosphate (PGP). Sixth, phosphatidylglycerophosphatase and protein-tyrosine phosphatase dephosphorylates PGP to form phosphatidylglycerol (PG). Last, cardiolipin synthase catalyzes the synthesis of cardiolipin by transferring a phosphatidyl group from a second CDP-diacylglycerol to PG. It requires a divalent metal cation cofactor.

References:
PMID 3027100, PMID 3755721, PMID 3015943, PMID 1721057, PMID 16682971, PMID 16141072